model (lasillje/MSC-Thermo): Oxidative Phosphorylation
Organism: an organism or community that the file does not name
21 reactions.
The model file names no subsystems; reactions are grouped by the subsystem or pathway that their identifiers have in BiGG, VMH, KEGG or MetaCyc, so a group may be only a fragment of its pathway.

reaction | equation | compartment | EC | gene rule | PMID
Glycerol-3-phosphate dehydrogenase (ubiquinone-8) | Glycerol 3-phosphate + Ubiquinone-8 -> Dihydroxyacetone phosphate + Ubiquinol-8 | cytosol | - | - | -
Glycerol-3-phosphate dehydrogenase (menaquinone-8) | Glycerol 3-phosphate + Menaquinone 8 <-> Dihydroxyacetone phosphate + Menaquinol 8 | cytosol | - | - | -
Glycerol-3-phosphate dehydrogenase (demethylmenaquinone-8) | 2-Demethylmenaquinone 8 + Glycerol 3-phosphate <-> 2-Demethylmenaquinol 8 + Dihydroxyacetone phosphate + 0.108272 H+ | cytosol | 1.1.99.5 | - | -
NADH dehydrogenase (demethylmenaquinone-8 & 0 protons) | 2-Demethylmenaquinone 8 + NADH + 0.891728 H+ <-> 2-Demethylmenaquinol 8 + NAD+ | cytosol | - | - | -
Hydrogenase (Demethylmenaquinone-8: 2 protons) | 2-Demethylmenaquinone 8 [cytosol] + Hydrogen [extracellular space] + 1.89173 H+ [cytosol] + 2 charge [cytosol] <-> 2-Demethylmenaquinol 8 [cytosol] + 2 H+ [extracellular space] + 2 charge [extracellular space] | several | 1.18.99.1 | - | -
NADH dehydrogenase (demethylmenaquinone-8 & 2.8 protons) | 2-Demethylmenaquinone 8 [cytosol] + NADH [cytosol] + 2.39173 H+ [cytosol] + 1.5 charge [cytosol] <-> 2-Demethylmenaquinol 8 [cytosol] + NAD+ [cytosol] + 1.5 H+ [extracellular space] + 1.5 charge [extracellular space] | several | 1.6.5.3 | - | -
ATP synthase (four protons for one ATP) | ADP C10H12N5O10P2 [cytosol] + Phosphate [cytosol] + 4 H+ [extracellular space] + 4 charge [extracellular space] -> ATP C10H12N5O13P3 [cytosol] + H2O [cytosol] + 3 H+ [cytosol] + 4 charge [cytosol] | several | 3.6.3.14 | - | -
Cytochrome oxidase bd (ubiquinol-8: 2 protons) | 0.5 O2 [cytosol] + Ubiquinol-8 [cytosol] + 2 H+ [cytosol] + 2 charge [cytosol] -> H2O [cytosol] + Ubiquinone-8 [cytosol] + 2 H+ [extracellular space] + 2 charge [extracellular space] | several | - | - | -
Cytochrome oxidase bo3 (ubiquinol-8: 2.5 protons) | 0.5 O2 [cytosol] + Ubiquinol-8 [cytosol] + 4 H+ [cytosol] + 4 charge [cytosol] <-> H2O [cytosol] + Ubiquinone-8 [cytosol] + 4 H+ [extracellular space] + 4 charge [extracellular space] | several | - | - | -
Formate Dehydrogenase (menaquinone-8: 2 protons) | Formate [extracellular space] + Menaquinone 8 [cytosol] + H2O [extracellular space] + 2 H+ [cytosol] + 2 charge [cytosol] <-> co2tot [extracellular space] + Menaquinol 8 [cytosol] + 2 H+ [extracellular space] + 2 charge [extracellular space] | several | 1.2.2.1 | - | -
NADH dehydrogenase (menaquinone-8 & 2 protons) | Menaquinone 8 [cytosol] + NADH [cytosol] + 2.5 H+ [cytosol] + 1.5 charge [cytosol] <-> Menaquinol 8 [cytosol] + NAD+ [cytosol] + 1.5 H+ [extracellular space] + 1.5 charge [extracellular space] | several | 1.6.5.3 | - | -
Nitrate reductase (Ubiquinol-8) | H2O [cytosol] + Nitrite [cytosol] + Ubiquinone-8 [cytosol] + 2 H+ [extracellular space] + 2 charge [extracellular space] -> Nitrate [cytosol] + Ubiquinol-8 [cytosol] + 3 H+ [cytosol] + 2 charge [cytosol] | several | - | - | -
Formate dehydrogenase (quinone-8: 2 protons) | Formate [extracellular space] + Ubiquinone-8 [cytosol] + H2O [extracellular space] + 2 H+ [cytosol] + 2 charge [cytosol] -> co2tot [extracellular space] + Ubiquinol-8 [cytosol] + 2 H+ [extracellular space] + 2 charge [extracellular space] | several | 1.2.2.1 | - | -
NAD(P) transhydrogenase | NADH [cytosol] + NADP+ [cytosol] + H+ [extracellular space] + charge [extracellular space] <-> NAD+ [cytosol] + NADPH [cytosol] + H+ [cytosol] + charge [cytosol] | several | 1.6.1.1 | - | -
Hydrogenase (ubiquinone-8: 2 protons) | Hydrogen [extracellular space] + Ubiquinone-8 [cytosol] + 2 H+ [cytosol] + 2 charge [cytosol] -> Ubiquinol-8 [cytosol] + 2 H+ [extracellular space] + 2 charge [extracellular space] | several | - | - | -
Nitrate reductase (Menaquinol-8) | Menaquinol 8 [cytosol] + Nitrate [cytosol] + 3 H+ [cytosol] + 2 charge [cytosol] -> H2O [cytosol] + Menaquinone 8 [cytosol] + Nitrite [cytosol] + 2 H+ [extracellular space] + 2 charge [extracellular space] | several | - | - | -
NADH dehydrogenase (menaquinone-8 & 0 protons) | Menaquinone 8 + NADH + H+ <-> Menaquinol 8 + NAD+ | cytosol | - | - | -
NADH dehydrogenase (ubiquinone-8 ) | NADH + Ubiquinone-8 + H+ -> NAD+ + Ubiquinol-8 | cytosol | - | - | -
Pyruvate oxidase | 2 H2O + Pyruvate + Ubiquinone-8 -> Acetate + co2tot + Ubiquinol-8 + H+ | cytosol | - | - | -
Thioredoxin reductase (NADPH) | NADPH + Oxidized thioredoxin + 1.43719 H+ <-> NADP+ + Reduced thioredoxin | cytosol | 1.6.4.5, 1.8.1.9 | - | -
Glucose dehydrogenase (ubiquinone-8 as acceptor) | glc-D [extracellular space] + H2O [extracellular space] + Ubiquinone-8 [cytosol] + 9 H+ [extracellular space] -> D-Gluconate [extracellular space] + Ubiquinol-8 [cytosol] + 10 H+ [cytosol] | several | - | - | -